Valine, leucine, and isoleucine metabolism in Staphylococcus aureus subsp aureus JH9
Subsystem of AGORA2 Staphylococcus aureus subsp aureus JH9, a genome-scale metabolic model of Staphylococcus aureus subsp aureus JH9, version 2.01. It holds 33 reactions and 26 genes.

reaction | equation | compartment | EC | gene rule | PMID
2MEBCOADH: (S)-2-methylbutanoyl-CoA:enzyme N6-(dihydrolipoyl)lysine S-(2-methylbutanoyl)transferase | 2-methylbutanoyl-CoA(4-) + dihydrolipoamide <=> S-(2-Methylbutanoyl)-dihydrolipoamide + CoA | cytosol | 2.3.1.168 | SAURJH9_RS08400 | -
3MEBCOADH: 3-methylbutanoyl-CoA:enzyme N6-(dihydrolipoyl)lysine | dihydrolipoamide + Isovaleryl-CoA <=> S-(2-Methylbutanoyl)-dihydrolipoamide + CoA | cytosol | 2.3.1.168 | SAURJH9_RS08400 | -
LPAMMBT2 | 2-Methyl-1-hydroxybutyl-TPP + lipoamide <=> S-(2-Methylbutanoyl)-dihydrolipoamide + Thiamine diphosphate | cytosol | 1.2.4.4 | SAURJH9_RS08405 and SAURJH9_RS08410 | -
3MOBDC2: Branched-chain alpha-keto acid dehydrogenase, E1 component, beta subunit (EC 1.2.4.4) | 3-methyl-2-oxobutanoate + H+ + Thiamine diphosphate => 2-Methyl-1-hydroxypropyl-TPP + CO2 | cytosol | 1.2.4.4 | SAURJH9_RS08410 and SAURJH9_RS08405 | -
LPAMMPT | 2-Methyl-1-hydroxypropyl-TPP + lipoamide <=> S-(2-Methylpropanoyl)-dihydrolipoamide + Thiamine diphosphate | cytosol | 1.2.4.4 | SAURJH9_RS08405 and SAURJH9_RS08410 | -
DHLCOALT: 2-methylpropanoyl-coa[c]:enzyme N6-(dihydrolipoyl)lysine | dihydrolipoamide + isobutyryl-CoA(4-) <=> S-(2-Methylpropanoyl)-dihydrolipoamide + CoA | cytosol | 2.3.1.168 | SAURJH9_RS08400 | -
3MOPDC2: 3 methyl 2 oxopentanoate decarboxylase | 3-methyl-2-oxopentanoate + H+ + Thiamine diphosphate => 2-Methyl-1-hydroxybutyl-TPP + CO2 | cytosol | 1.2.4.4 | SAURJH9_RS08405 and SAURJH9_RS08410 | -
4MOPDC2: 4-methyl-2-oxopentanoate decarboxylase | 4-methyl-2-oxopentanoate + H+ + Thiamine diphosphate => 3-Methyl-1-hydroxybutyl-TPP + CO2 | cytosol | 1.2.4.4 | SAURJH9_RS08405 and SAURJH9_RS08410 | -
LPAMMBT | 3-Methyl-1-hydroxybutyl-TPP + lipoamide <=> S-(3-Methylbutanoyl)-dihydrolipoamide + Thiamine diphosphate | cytosol | 1.2.4.4 | SAURJH9_RS08410 and SAURJH9_RS08405 | -
ACHBPL: (S)-2-Aceto-2-hydroxybutanoate pyruvate-lyase (carboxylating) | 2-Oxobutanoate + Hydroxy ethyl Thiamin diphosphate <=> (S)-2-Aceto-2-hydroxybutanoate + Thiamine diphosphate | cytosol | 2.2.1.6 | 359786.13.2208_6.peg or 359786.13.2209_7.peg | -
2AHBUTI: (S)-2-Aceto-2-hydroxybutanoate isomerase | (S)-2-Aceto-2-hydroxybutanoate <=> (R)-3-Hydroxy-3-methyl-2-oxopentanoate | cytosol | 1.1.1.86, 5.4.99.3 | SAURJH9_RS11335 | -
23DHMPO: (R)-2,3-Dihydroxy-3-methylpentanoate:NADP+ oxidoreductase | (R)-2,3-Dihydroxy-3-methylpentanoate + NADP+ <=> (R)-3-Hydroxy-3-methyl-2-oxopentanoate + H+ + NADPH | cytosol | 1.1.1.86 | SAURJH9_RS11335 | -
KARA2: ketol-acid reductoisomerase (2-Acetolactate) | (S)-2-Aceto-2-hydroxybutanoate + H+ + NADPH <=> (R)-2,3-Dihydroxy-3-methylpentanoate + NADP+ | cytosol | 1.1.1.86 | 359786.13.2210.peg | -
DHAD2: Dihydroxy-acid dehydratase (2,3-dihydroxy-3-methylpentanoate) | (R)-2,3-Dihydroxy-3-methylpentanoate => 3-methyl-2-oxopentanoate + H2O | cytosol | 4.2.1.9 | 359786.13.2207.peg | -
ILETA: Isoleucine Transaminase | 2-Oxoglutarate + L-isoleucine <=> 3-methyl-2-oxopentanoate + L-glutamate | cytosol | 2.6.1.42 | 359786.13.629_18.peg | -
LEUTA: Leucine Transaminase | 2-Oxoglutarate + L-leucine <=> 4-methyl-2-oxopentanoate + L-glutamate | cytosol | 2.6.1.42, 2.6.1.6, 2.6.1.67 | 359786.13.629_18.peg | -
VALTA: Valine Transaminase | 2-Oxoglutarate + L-valine <=> 3-methyl-2-oxobutanoate + L-glutamate | cytosol | 2.6.1.42, 2.6.1.6 | 359786.13.629_18.peg | -
3MOBS: 3-methyl-2-oxobutanoate synthase | 3-Carboxy-3-hydroxy-4-methylpentanoate + CoA + H+ <=> 3-methyl-2-oxobutanoate + Acetyl-CoA + H2O | cytosol | 2.3.3.13, 4.1.3.12 | 359786.13.2211.peg | -
ACLS_a: pyruvatethiamin diphosphate acetaldehydetransferase | H+ + Pyruvate + Thiamine diphosphate => CO2 + Hydroxy ethyl Thiamin diphosphate | cytosol | 2.2.1.6 | SAURJH9_RS00905 or (SAURJH9_RS11330 and SAURJH9_RS11325) or SAURJH9_RS12175 or (SAURJH9_RS06125 and SAURJH9_RS06120) | -
ACLS_b: 2-Acetolactate pyruvate-lyase (carboxylating) | (S)-2-Acetolactate + Thiamine diphosphate <=> Hydroxy ethyl Thiamin diphosphate + Pyruvate | cytosol | 2.2.1.6 | 359786.13.2208_6.peg or 359786.13.2209_7.peg | -
LPAMS: Lipoamide synthase | S-Acetyldihydrolipoamide + Thiamine diphosphate => Hydroxy ethyl Thiamin diphosphate + lipoamide | cytosol | 1.2.4.1 | SAURJH9_RS06120 and SAURJH9_RS06125 | -
ACOAD20: (S)-2-methylbutanoyl-CoA:oxygen 2,3-oxidoreductase | 2 2-methylbutanoyl-CoA(4-) + O2 => 2 2-methylcrotonoyl-CoA(4-) + 2 H2O | cytosol | 1.3.8.1 | SAURJH9_RS00840 or SAURJH9_RS12570 | -
DHAD1: dihydroxy-acid dehydratase (2,3-dihydroxy-3-methylbutanoate) | (R)-2,3-Dihydroxy-3-methylbutanoate => 3-methyl-2-oxobutanoate + H2O | cytosol | 4.2.1.9 | 359786.13.2207.peg | -
HIBD: 3 hydroxyisobutyrate dehydrogenase | 3-hydroxy-2-methylpropanoate + NAD+ => 2-methyl-3-oxopropanoate + H+ + NADH | cytosol | 1.1.1.31 | SAURJH9_RS12900 or SAURJH9_RS01135 | -
IPMD2: (2R,3S)-3-methylmalate:NAD+ oxidoreductase | D-erythro-3-Methylmalate + NAD+ => 2-Oxobutanoate + CO2 + NADH | cytosol | - | 359786.13.2212.peg | -
IPMDr: 3-isopropylmalate dehydrogenase (EC 1.1.1.85) | 3-Carboxy-2-hydroxy-4-methylpentanoate + NAD+ <=> 3-Carboxy-4-methyl-2-oxopentanoate + H+ + NADH | cytosol | 1.1.1.85 | 359786.13.2212.peg | -
OMCDC: 2-Oxo-4-methyl-3-carboxypentanoate decarboxylation | 3-Carboxy-4-methyl-2-oxopentanoate + H+ => 4-methyl-2-oxopentanoate + CO2 | cytosol | 1.1.1.85 | - | -
IPPMIa: 3-isopropylmalate dehydratase | 3-Carboxy-2-hydroxy-4-methylpentanoate <=> 2-Isopropylmaleate + H2O | cytosol | 4.2.1.33 | 359786.13.2213_15.peg or 359786.13.2214_16.peg | -
IPPMIb: 2-isopropylmalate hydratase | 2-Isopropylmaleate + H2O <=> 3-Carboxy-3-hydroxy-4-methylpentanoate | cytosol | 4.2.1.33 | 359786.13.2213_15.peg or 359786.13.2214_16.peg | -
KARA1: ketol-acid reductoisomerase (2,3-dihydroxy-3-methylbutanoate) | (R)-2,3-Dihydroxy-3-methylbutanoate + NADP+ <=> (S)-2-Acetolactate + H+ + NADPH | cytosol | 1.1.1.86 | 359786.13.2210.peg | -
ALACI: (S)-2-Acetolactate isomerase | (S)-2-Acetolactate <=> 2-Oxo-3-hydroxyisovalerate | cytosol | 5.4.99.3, 1.1.1.86 | 359786.13.2210.peg | -
KARA3: ketol-acid reductoisomerase (2,3-dihydroxy-3-methylbutanoate) | (R)-2,3-Dihydroxy-3-methylbutanoate + NADP+ <=> 2-Oxo-3-hydroxyisovalerate + H+ + NADPH | cytosol | 1.1.1.86 | 359786.13.2210.peg | -
MACCOAT: 2-Methylacetyl-CoA thiolase | 2-methylacetoacetyl-CoA(4-) + CoA => Acetyl-CoA + Propanoyl-CoA | cytosol | 2.3.1.16 | SAURJH9_RS01130 or SAURJH9_RS03225 or SAURJH9_RS02095 | -

Genes: SAURJH9_RS11335, SAURJH9_RS08400, SAURJH9_RS08410, SAURJH9_RS08405, 359786.13.2211.peg, 359786.13.2208_6.peg, 359786.13.2209_7.peg, SAURJH9_RS00905, SAURJH9_RS11330, SAURJH9_RS11325, SAURJH9_RS12175, SAURJH9_RS06125, SAURJH9_RS06120, SAURJH9_RS00840, SAURJH9_RS12570, 359786.13.2210.peg, 359786.13.2207.peg, SAURJH9_RS12900, SAURJH9_RS01135, 359786.13.629_18.peg, 359786.13.2212.peg, 359786.13.2213_15.peg, 359786.13.2214_16.peg, SAURJH9_RS01130, SAURJH9_RS03225, SAURJH9_RS02095